Cardiolipin Biosynthesis CL(i-16:0/17:0/17:0/i-17:0) (PW323555)

Organism: Mus musculus
Category: Metabolic
Propagated by homology from PW239560

Description:
Cardiolipin (CL) is an important component of the inner mitochondrial membrane where it constitutes about 20% of the total lipid composition. It is essential for the optimal function of numerous enzymes that are involved in mitochondrial energy metabolism (Wikipedia). Cardiolipin biosynthesis occurs mainly in the mitochondria, but there also exists an alternative synthesis route for CDP-diacylglycerol that takes place in the endoplasmic reticulum. This second route may supplement this pathway. All membrane-localized enzymes are coloured dark green in the image. First, dihydroxyacetone phosphate (or glycerone phosphate) from glycolysis is used by the cytosolic enzyme glycerol-3-phosphate dehydrogenase [NAD(+)] to synthesize sn-glycerol 3-phosphate. Second, the mitochondrial outer membrane enzyme glycerol-3-phosphate acyltransferase esterifies an acyl-group to the sn-1 position of sn-glycerol 3-phosphate to form 1-acyl-sn-glycerol 3-phosphate (lysophosphatidic acid or LPA). Third, the enzyme 1-acyl-sn-glycerol-3-phosphate acyltransferase converts LPA into phosphatidic acid (PA or 1,2-diacyl-sn-glycerol 3-phosphate) by esterifying an acyl-group to the sn-2 position of the glycerol backbone. PA is then transferred to the inner mitochondrial membrane to continue cardiolipin synthesis. Fourth, magnesium-dependent phosphatidate cytidylyltransferase catalyzes the conversion of PA into CDP-diacylglycerol. Fifth, CDP-diacylglycerol--glycerol-3-phosphate 3-phosphatidyltransferase synthesizes phosphatidylglycerophosphate (PGP). Sixth, phosphatidylglycerophosphatase and protein-tyrosine phosphatase dephosphorylates PGP to form phosphatidylglycerol (PG). Last, cardiolipin synthase catalyzes the synthesis of cardiolipin by transferring a phosphatidyl group from a second CDP-diacylglycerol to PG. It requires a divalent metal cation cofactor.

Reactions among these elements:
1. Dihydroxyacetone phosphate + NADH => Glycerol 3-phosphate + NAD; catalyst: Glycerol-3-phosphate dehydrogenase [NAD(+)], cytoplasmic (Gpd1)

Proteins:
Glycerol-3-phosphate dehydrogenase [NAD(+)], cytoplasmic (Gpd1, P13707); Glycerol-3-phosphate dehydrogenase [NAD(+)], cytoplasmic (Gpd1, Q5DTS5); 1-Acyl-sn-glycerol-3-phosphate acyltransferase epsilon (Agpat5, Q9D1E8); 1-acyl-sn-glycerol-3-phosphate acyltransferase epsilon (Agpat5, Q8CGN6); Phosphatidate cytidylyltransferase 2 (Cds2, Q99L43); Phosphatidate cytidylyltransferase 2 (Cds2, Q6NSU1); CDP-diacylglycerol--glycerol-3-phosphate 3-phosphatidyltransferase, mitochondrial (Pgs1, Q8BHF7); CDP-diacylglycerol--glycerol-3-phosphate 3-phosphatidyltransferase, mitochondrial (Pgs1, Q8R4R7); Phosphatidylglycerophosphatase and protein-tyrosine phosphatase 1 (Ptpmt1, Q66GT5); Phosphatidylglycerophosphatase and protein-tyrosine phosphatase 1 (Ptpmt1, Q9D622); Glycerol-3-phosphate acyltransferase; Cardiolipin synthase

Genes in the diagram:
Gpam, Crls1

Metabolites:
Coenzyme A; Cytidine monophosphate; Cytidine triphosphate; Dihydroxyacetone phosphate; Glycerol 3-phosphate; Heptadecanoyl-CoA; Hydrogen Ion; Isohexadecanoyl-CoA; NAD; NADH; PG(16:0/16:0); Phosphate; Pyrophosphate; Water